Cardiolipin Biosynthesis CL(15:0/16:0/19:0/i-21:0) (SMP0279127)

Organism: Mus musculus
Category: Metabolite Pathway / Metabolic

Summary:
Cardiolipin (CL) is an important component of the inner mitochondrial membrane where it constitutes about 20% of the total lipid composition. It is essential for the optimal function of numerous enzymes that are involved in mitochondrial energy metabolism (Wikipedia). Cardiolipin biosynthesis occurs mainly in the mitochondria, but there also exists an alternative synthesis route for CDP-diacylglycerol that takes place in the endoplasmic reticulum. This second route may supplement this pathway. All membrane-localized enzymes are coloured dark green in the image. First, dihydroxyacetone phosphate (or glycerone phosphate) from glycolysis is used by the cytosolic enzyme glycerol-3-phosphate dehydrogenase [NAD(+)] to synthesize sn-glycerol 3-phosphate. Second, the mitochondrial outer membrane enzyme glycerol-3-phosphate acyltransferase esterifies an acyl-group to the sn-1 position of sn-glycerol 3-phosphate to form 1-acyl-sn-glycerol 3-phosphate (lysophosphatidic acid or LPA). Third, the enzyme 1-acyl-sn-glycerol-3-phosphate acyltransferase converts LPA into phosphatidic acid (PA or 1,2-diacyl-sn-glycerol 3-phosphate) by esterifying an acyl-group to the sn-2 position of the glycerol backbone. PA is then transferred to the inner mitochondrial membrane to continue cardiolipin synthesis. Fourth, magnesium-dependent phosphatidate cytidylyltransferase catalyzes the conversion of PA into CDP-diacylglycerol. Fifth, CDP-diacylglycerol--glycerol-3-phosphate 3-phosphatidyltransferase synthesizes phosphatidylglycerophosphate (PGP). Sixth, phosphatidylglycerophosphatase and protein-tyrosine phosphatase dephosphorylates PGP to form phosphatidylglycerol (PG). Last, cardiolipin synthase catalyzes the synthesis of cardiolipin by transferring a phosphatidyl group from a second CDP-diacylglycerol to PG. It requires a divalent metal cation cofactor.

References:
PMID 3027100, PMID 3755721, PMID 3015943, PMID 1721057, PMID 16682971, PMID 16141072